One subsystem of Gut microbiome atlas model msp_0343, a genome-scale metabolic model of [Clostridium] sp. CAG:413 (metagenomic species pangenome msp_0343): 11 reactions.
The model file names no subsystems; reactions are grouped by the subsystem or pathway that their identifiers have in BiGG, VMH, KEGG or MetaCyc, so a group may be only a fragment of its pathway.

1. ATP:D-ribose 5-phosphotransferase, EC 2.7.1.15
   ATP + D-Ribose -> ADP + ribose-5-phosphate  (cytosol)

2. ATP:D-ribose-5-phosphate pyrophosphotransferase, EC 2.7.6.1
   ATP + ribose-5-phosphate -> AMP + PRPP  (cytosol)

3. D-Ribose-5-phosphate ketol-isomerase, EC 5.3.1.6
   ribose-5-phosphate <-> D-Ribulose5-phosphate  (cytosol)

4. 6-Phospho-D-gluconate:NADP+ 2-oxidoreductase (decarboxylating), EC 1.1.1.44
   NADP + 6-Phospho-D-gluconate <-> NADPH + CO2 + D-Ribulose5-phosphate  (cytosol)

5. D-Ribulose-5-phosphate 3-epimerase, EC 5.1.3.1
   D-Ribulose5-phosphate <-> D-Xylulose5-phosphate  (cytosol)

6. D-Ribose 1,5-phosphomutase, EC 5.4.2.2, 5.4.2.7
   Ribose 1-phosphate <-> ribose-5-phosphate  (cytosol)

7. 2-Deoxy-D-ribose-5-phosphate acetaldehyde-lyase, EC 4.1.2.4
   deoxyribose-5-phosphate <-> Acetaldehyde + Glyceraldehyde3-phosphate  (cytosol)

8. Sedoheptulose-7-phosphate:D-glyceraldehyde-3-phosphate, EC 2.2.1.1
   Glyceraldehyde3-phosphate + Sedoheptulose7-phosphate -> ribose-5-phosphate + D-Xylulose5-phosphate  (cytosol)

9. ATP:2-dehydro-3-deoxy-D-gluconate 6-phosphotransferase, EC 2.7.1.45
   ATP + 2-keto-3-deoxygluconate -> ADP + 2-Keto-3-deoxy-6-phosphogluconate  (cytosol)

10. Deoxyribokinase, EC 2.7.1.15
   ADP + deoxyribose-5-phosphate <-> ATP + Thyminose  (cytosol)

11. glycerate kinase, EC 2.7.1.31
   ATP + Glycerate -> ADP + 2-Phospho-D-glycerate  (cytosol)

Subsystem: Pentose phosphate pathway